De Novo Triacylglycerol Biosynthesis TG(i-20:0/i-24:0/i-19:0) (PW166044)

Organism: Bos taurus
Category: Metabolic
Propagated by homology from PW041608

Description
A triglyceride (TG, triacylglycerol, TAG, or triacylglyceride) is an ester derived from glycerol and three fatty acids. Triglycerides are the main constituents of body fat in humans and other animals, as well as vegetable fat. They are also present in the blood to enable the bidirectional transference of adipose fat and blood glucose from the liver, and are a major component of human skin oils. (Wikipedia) De novo biosynthesis of triglycerides is also known as the phosphatidic acid pathway, and it is mainly associated with the liver and adipose tissue. All membrane-localized enzymes are coloured dark green in the image. First, dihydroxyacetone phosphate (or glycerone phosphate) from glycolysis is used by the cytosolic enzyme glycerol-3-phosphate dehydrogenase [NAD(+)] to synthesize sn-glycerol 3-phosphate. Second, the mitochondrial outer membrane enzyme glycerol-3-phosphate acyltransferase esterifies an acyl-group to the sn-1 position of sn-glycerol 3-phosphate to form 1-acyl-sn-glycerol 3-phosphate (lysophosphatidic acid or LPA). The next three steps are localized to the endoplasmic reticulum membrane. The enzyme 1-acyl-sn-glycerol-3-phosphate acyltransferase converts LPA into phosphatidic acid (1,2-diacyl-sn-glycerol 3-phosphate) by esterifying an acyl-group to the sn-2 position of the glycerol backbone. Next, magnesium-dependent phosphatidate phosphatase catalyzes the conversion of phosphatidic acid into diacylglycerol. Last, the enzyme diacylglycerol O-acyltransferase synthesizes triacylglycerol from diacylglycerol and a fatty acyl-CoA.

Proteins
Glycerol-3-phosphate dehydrogenase [NAD(+)], cytoplasmic (GPD1, Q5EA88)

Metabolites
Coenzyme A; DG(i-20:0/i-24:0/0:0); Dihydroxyacetone phosphate; Glycerol 3-phosphate; Hydrogen Ion; Isoeicosanoyl-CoA; Isononadecanoyl-CoA; Isotetracosanoyl-CoA; LysoPA(i-20:0/0:0); NAD; NADH; PA(i-20:0/i-24:0); Phosphate; TG(i-20:0/i-24:0/i-19:0); Water

Reactions among these elements
1. Dihydroxyacetone phosphate + NADH => Glycerol 3-phosphate + NAD; catalyst: Glycerol-3-phosphate dehydrogenase [NAD(+)], cytoplasmic (GPD1)
2. Isoeicosanoyl-CoA + Glycerol 3-phosphate => Coenzyme A + LysoPA(i-20:0/0:0); catalyst: Glycerol-3-phosphate acyltransferase (GNPAT)
3. LysoPA(i-20:0/0:0) + Isotetracosanoyl-CoA => Coenzyme A + PA(i-20:0/i-24:0); catalyst: 1-Acyl-sn-glycerol-3-phosphate acyltransferase (AGPAT1)
4. PA(i-20:0/i-24:0) + Water => DG(i-20:0/i-24:0/0:0) + Phosphate; catalyst: Phosphatidate phosphatase
5. DG(i-20:0/i-24:0/0:0) + Isononadecanoyl-CoA => TG(i-20:0/i-24:0/i-19:0) + Coenzyme A; catalyst: Diacylglycerol O-acyltransferase